Selenocompound metabolism in an organism or community that the file does not name
Subsystem of Model Exported from COBRA Toolbox (emilpaulitz/PCM), a genome-scale metabolic model of an organism or community that the file does not name. It holds 15 reactions and 11 genes.

reaction | equation | compartment | EC | gene rule | PMID
Tr_SeO4: Diffusion of selenate (analogously to SO4) | Selenate [cytosol] <-> Selenate [chloroplast] | several | - | - | -
R04929: ATP:selenate adenylyltransferase | Adenosine 5-triphosphate + H+, proton + Selenate -> Diphosphate, Pyrophosphate + Adenylyl selenate | chloroplast | 2.7.7.4 | At4g14680 or At5g43780 or At3g22890 or At1g19920 | -
R03596: hydrogen selenide:NADP+ oxidoreductase | 3 NADPH + 5 H+, proton + Selenite -> 3 H2O, water + 3 NADP+ + Hydrogen selenide | chloroplast | 1.8.1.9 | ATTaz_0_2G40550 | -
R03600: Hydrogen-sulfide:ferredoxin oxidoreductase | 3 H2O, water + 6 Oxidized ferredoxin + Hydrogen selenide <-> 8 H+, proton + 6 Reduced ferredoxin + Selenite | chloroplast | 1.8.7.1 | ATTaz_0_5G13450 | -
R03599: L-selenocysteine selenide-lyase (L-alanine-forming) | NADH + H+, proton + L-Selenocysteine <-> NAD+ + L-Alanine + Hydrogen selenide | chloroplast | 4.4.1.16 | ATTaz_0_1G17260 | -
R03601: O3-Acetyl-L-serine acetate-lyase (adding hydrogen sulfide) | O-Acetyl-L-serine + Hydrogen selenide -> Acetate + H+, proton + L-Selenocysteine | chloroplast | 2.5.1.47 | ATTaz_0_2G42640 | -
R04931: S-adenosyl-L-methionine:thiol S-methyltransferase | S-Adenosylmethionine + L-Selenocysteine <-> Adenosylhomocysteine + H+, proton + Se-Methyl-L-selenocysteine | chloroplast | 2.1.1.9 | Q4VNK0 | -
R09369: S-adenosyl-L-methionine:methaneselenol Se-methyltransferase | S-Adenosylmethionine + Methaneselenol <-> Adenosylhomocysteine + H+, proton + Dimethyl selenide | chloroplast | 2.1.1.- | - | -
R09366: Se-methyl-L-selenocysteine methaneselenol-lyase (deaminating; pyruvate-forming) | H2O, water + Se-Methyl-L-selenocysteine -> Ammonia + Pyruvate + Methaneselenol | chloroplast | 4.4.1.1, 4.4.1.13 | At3g57050 | -
SeCTHS_h: plant cystathionine gamma-synthase | O-Phosphohomoserine + L-Selenocysteine -> Orthophosphate + L-Selenocystathionine | chloroplast | 2.5.1.48 | At3g01120 | -
R04941: selenocystathionine L-homocysteine-lyase (deaminating) | H2O, water + L-Selenocystathionine -> Ammonia + Pyruvate + Selenohomocysteine | chloroplast | 4.4.1.13 | At3g57050 | -
Tr_SeHcys: Transport of Selenohomocysteine | Selenohomocysteine [chloroplast] -> Selenohomocysteine [cytosol] | several | - | - | -
Boundary reactions, cytosol, both ways: Selenate.
Boundary reactions, cytosol, leaves the system: Selenohomocysteine.
Boundary reactions, chloroplast, leaves the system: Dimethyl selenide.

Genes: ATTaz_0_2G40550, ATTaz_0_5G13450, ATTaz_0_2G42640, ATTaz_0_1G17260, At4g14680, At5g43780, At3g22890, At1g19920, At3g57050, At3g01120, Q4VNK0